Steroid Metabolism in an organism or community that the file does not name
Subsystem of Skeletal Muscle ['T3(81403)'] (ACabbia/tissueModels-distance), a genome-scale metabolic model of an organism or community that the file does not name. It holds 8 reactions and 10 genes.
The model file names no subsystems; reactions are grouped by the subsystem or pathway that their identifiers have in BiGG, VMH, KEGG or MetaCyc, so a group may be only a fragment of its pathway.

1. testicular 17-beta-hydroxysteroid dehydrogenase, EC 1.1.1.51, 1.1.1.62
   Estrone cytosol + H+ + NADPH(4-) ⇌ 17beta-estradiol + NADP(3-)  (cytoplasm)
   Genes: HGNC:3554 or HGNC:5210

2. testicular 17-beta-hydroxysteroid dehydrogenase, EC 1.1.1.51, 1.1.1.62
   Estrone cytosol + H+ + NADPH(4-) → 17beta-estradiol + NADP(3-)  (endoplasmic reticulum)
   Genes: HGNC:5215

3. 3 alpha-hydroxysteroid dehydrogenase (type 3), EC 1.1.1.50
   5alpha-androstane-3,17-dione + H+ + NADPH(4-) ⇌ androsterone + NADP(3-)  (endoplasmic reticulum)
   Genes: HGNC:387

4. 3 alpha-hydroxysteroid dehydrogenase (type 3), EC 1.1.1.50
   5alpha-androstane-3,17-dione + H+ + NADH(2-) ⇌ androsterone + NAD(1-)  (endoplasmic reticulum)
   Genes: HGNC:387

5. UDP-glucuronosyltransferase 1-10 precursor, microsomal, EC 2.4.1.17
   androsterone + UDP-alpha-D-glucuronate(3-) → androsterone 3-glucosiduronic acid + UDP(3-)  (endoplasmic reticulum)
   Genes: HGNC:12531 or HGNC:12540 or HGNC:12547 or HGNC:12554 or HGNC:13479

6. 17-beta-hydroxysteroid dehydrogenase, EC 1.1.1.51, 1.1.1.62
   Estrone cytosol + H+ + NADH(2-) → 17beta-estradiol + NAD(1-)  (endoplasmic reticulum)
   Genes: HGNC:5211

7. UDP-glucuronosyltransferase 1-10 precursor, microsomal, EC 2.4.1.17
   testosterone + UDP-alpha-D-glucuronate(3-) → testosterone 17-glucosiduronic acid + UDP(3-)  (endoplasmic reticulum)
   Genes: HGNC:12531 or HGNC:12540 or HGNC:13479

8. UDP-glucuronosyltransferase 1-10 precursor, microsomal
   17beta-hydroxy-5alpha-androstan-3-one + UDP-alpha-D-glucuronate(3-) → 5alpha-Dihydrotestosterone glucuronide + UDP(3-)  (endoplasmic reticulum)
   Genes: HGNC:13479